# Metabolic pathways - Pyrococcus horikoshii (part 2 of 3)
KEGG pathway pho01100
Organism: Pyrococcus horikoshii (Prokaryotes > Archaea > Methanobacteriota > Pyrococcus)
The steps and any description are KEGG's general ones. This genome's genes are matched to them by orthology.

[Lysine biosynthesis, mediated by LysW, 2-aminoadipate => lysine (module M00031, partly present)]
(5) LysW-gamma-L-lysine <=> L-Lysine. LysW-gamma-L-lysine + H2O <=> L-Lysine + alpha-Aminoadipate carrier protein LysW (R09779, EC 3.5.1.130). Catalysed by [amino group carrier protein]-lysine/ornithine hydrolase: PH1715.

[De novo pyrimidine biosynthesis, glutamine (+ PRPP) => UMP (module M00051, partly present)]
(1) L-Glutamine <=> Carbamoyl phosphate. Reaction R00575. No gene is listed for this step.
(2) Carbamoyl phosphate <=> N-Carbamoyl-L-aspartate. Carbamoyl phosphate + L-Aspartate <=> Orthophosphate + N-Carbamoyl-L-aspartate (R01397, EC 2.1.3.2). Catalysed by aspartate carbamoyltransferase catalytic subunit: PH0720; aspartate carbamoyltransferase regulatory subunit: PH0721.
(3) N-Carbamoyl-L-aspartate <=> (S)-Dihydroorotate. (S)-Dihydroorotate + H2O <=> N-Carbamoyl-L-aspartate (R01993, EC 3.5.2.3). Catalysed by dihydroorotase: PH1963.
(4) (S)-Dihydroorotate <=> Orotate. (S)-Dihydroorotate + NAD+ <=> Orotate + H+ + NADH (R01869, EC 1.3.1.14). Catalysed by dihydroorotate dehydrogenase electron transfer subunit: PH1965; dihydroorotate dehydrogenase (NAD+) catalytic subunit: PH1516.
(5) Orotate + 5-Phospho-alpha-D-ribose 1-diphosphate <=> Orotidine 5'-phosphate. Orotidine 5'-phosphate + Diphosphate <=> Orotate + 5-Phospho-alpha-D-ribose 1-diphosphate (R01870, EC 2.4.2.10). Catalysed by orotate phosphoribosyltransferase: PH1128.
(6) Orotidine 5'-phosphate <=> UMP. Orotidine 5'-phosphate <=> UMP + CO2 (R00965, EC 4.1.1.23). Catalysed by orotidine-5'-phosphate decarboxylase: PH0731.

[NAD biosynthesis, aspartate => quinolinate => NAD (module M00115, partly present)]
(1) L-Aspartate <=> Iminoaspartate. L-Aspartate + Oxygen <=> Iminoaspartate + Hydrogen peroxide (R00481, EC 1.4.3.16). Catalysed by L-aspartate oxidase: PH0015.
(2) Iminoaspartate <=> Quinolinate. Quinolinate + 2 H2O + Orthophosphate <=> Iminoaspartate + Glycerone phosphate (R04292, EC 2.5.1.72). Catalysed by quinolinate synthase: PH0013.
(3) Quinolinate <=> Nicotinate D-ribonucleotide. Nicotinate D-ribonucleotide + Diphosphate + CO2 <=> Quinolinate + 5-Phospho-alpha-D-ribose 1-diphosphate (R03348, EC 2.4.2.19). Catalysed by nicotinate-nucleotide pyrophosphorylase (carboxylating): PH0011.
(4) Nicotinate D-ribonucleotide <=> Deamino-NAD+. ATP + Nicotinate D-ribonucleotide <=> Diphosphate + Deamino-NAD+ (R03005, EC 2.7.7.1). Catalysed by nicotinamide-nucleotide adenylyltransferase: PH0464.
(5) Deamino-NAD+ <=> NAD+. ATP + Deamino-NAD+ + Ammonia <=> AMP + Diphosphate + NAD+ (R00189, EC 6.3.1.5). Catalysed by NAD+ synthase: PH0182.

[Ornithine biosynthesis, mediated by LysW, glutamate => ornithine (module M00763, partly present)]
(1) L-Glutamate <=> LysW-L-glutamate. L-Glutamate + alpha-Aminoadipate carrier protein LysW + ATP <=> LysW-L-glutamate + ADP + Orthophosphate (R10929, EC 6.3.2.60). Catalysed by alpha-aminoadipate-LysW ligase/glutamate-LysW ligase: PH1721.
(2) LysW-L-glutamate <=> LysW-L-glutamyl 5-phosphate. LysW-L-glutamate + ATP <=> LysW-L-glutamyl 5-phosphate + ADP (R10930, EC 2.7.2.19). Catalysed by [amino group carrier protein]-L-2-aminoadipate/L-glutamate 6-kinase: PH1718.
(3) LysW-L-glutamyl 5-phosphate <=> LysW-L-glutamate 5-semialdehyde. LysW-L-glutamyl 5-phosphate + NADPH + H+ <=> LysW-L-glutamate 5-semialdehyde + NADP+ + Orthophosphate (R10931, EC 1.2.1.106). Catalysed by [amino group carrier protein]-6-phospho-L-2-aminoadipate/5-phospho-L-glutamate reductase: PH1720.
(4) LysW-L-glutamate 5-semialdehyde <=> LysW-L-ornithine. LysW-L-glutamate 5-semialdehyde + L-Glutamate <=> LysW-L-ornithine + 2-Oxoglutarate (R10932, EC 2.6.1.-). Catalysed by [amino-group carrier protein]-gamma-(L-lysyl/L-ornithyl)-L-glutamate aminotransferase: PH1716.
(5) LysW-L-ornithine <=> L-Ornithine. LysW-L-ornithine + H2O <=> L-Ornithine + alpha-Aminoadipate carrier protein LysW (R10933, EC 3.5.1.132). Catalysed by [amino group carrier protein]-lysine/ornithine hydrolase: PH1715.

[Pyrimidine deoxyribonucleotide biosynthesis, UDP => dTTP (module M00938, partly present)]
(1) UDP <=> dUDP. Reaction R02018 (PH0363), as in step 7 of module M00053.
(2) dUDP <=> dUTP. Reaction R02331 (PH0698), as in step 8 of module M00053.
(3) dUTP <=> dUMP. Reaction R02100. No gene is listed for this step.
(4) dUMP <=> dTMP. 5,10-Methylenetetrahydrofolate + dUMP + NADPH + H+ <=> Tetrahydrofolate + dTMP + NADP+ (R06613, EC 2.1.1.148). Catalysed by thymidylate synthase (FAD): PH0762.
(5) dTMP <=> dTDP. ATP + dTMP <=> ADP + dTDP (R02094, EC 2.7.4.9). Catalysed by dTMP kinase: PH1695.
(6) dTDP <=> dTTP. ATP + dTDP <=> ADP + dTTP (R02093, EC 2.7.4.6). Catalysed by nucleoside-diphosphate kinase: PH0698.

[Guanine ribonucleotide biosynthesis, IMP => GDP,GTP (module M00050, partly present)]
(1) IMP <=> Xanthosine 5'-phosphate. IMP + NAD+ + H2O <=> Xanthosine 5'-phosphate + NADH + H+ (R01130, EC 1.1.1.205). Catalysed by IMP dehydrogenase: PH0307.
(2) Xanthosine 5'-phosphate <=> GMP. ATP + Xanthosine 5'-phosphate + Ammonia <=> AMP + Diphosphate + GMP (R01230, EC 6.3.5.2). Catalysed by GMP synthase (glutamine-hydrolysing): PH1346, PH1347. Alternatively: ATP + Xanthosine 5'-phosphate + L-Glutamine + H2O <=> AMP + Diphosphate + GMP + L-Glutamate (R01231, EC 6.3.5.2). Catalysed by GMP synthase (glutamine-hydrolysing): PH1346, PH1347.
(3) GMP <=> GDP. Reaction R00332. No gene is listed for this step.
(4) GDP <=> GTP. ATP + GDP <=> ADP + GTP (R00330, EC 2.7.4.6). Catalysed by nucleoside-diphosphate kinase: PH0698.

[Thiamine biosynthesis, archaea, AIR (+ NAD+) => TMP/TPP (module M00896, partly present)]
(1) Glycine + NAD+ <=> ADP-5-ethyl-4-methylthiazole-2-carboxylate. NAD+ + Glycine + Hydrogen sulfide <=> Nicotinamide + ADP-5-ethyl-4-methylthiazole-2-carboxylate + 3 H2O (R12026, EC 2.4.2.59). Catalysed by sulfide-dependent adenosine diphosphate thiazole synthase: PH1357.
(2) ADP-5-ethyl-4-methylthiazole-2-carboxylate <=> 2-(2-Carboxy-4-methylthiazol-5-yl)ethyl phosphate. Reaction R10711. No gene is listed for this step.
(3) New starting compound: Aminoimidazole ribotide <=> 4-Amino-2-methyl-5-(phosphooxymethyl)pyrimidine. Reaction R03472. No gene is listed for this step.
(4) 4-Amino-2-methyl-5-(phosphooxymethyl)pyrimidine <=> 4-Amino-5-hydroxymethyl-2-methylpyrimidine diphosphate. Reaction R04509 (PH1155), as in step 3 of module M00899.
(5) 4-Amino-5-hydroxymethyl-2-methylpyrimidine diphosphate + 2-(2-Carboxy-4-methylthiazol-5-yl)ethyl phosphate <=> Thiamin monophosphate. 4-Amino-5-hydroxymethyl-2-methylpyrimidine diphosphate + 2-(2-Carboxy-4-methylthiazol-5-yl)ethyl phosphate <=> Thiamin monophosphate + Diphosphate + CO2 (R10712, EC 2.5.1.3). Catalysed by thiamine-phosphate pyrophosphorylase: PH1156; hydroxymethylpyrimidine kinase / phosphomethylpyrimidine kinase / thiamine-phosphate diphosphorylase: PH1155.
(6) Thiamin monophosphate <=> Thiamin diphosphate. ATP + Thiamin monophosphate <=> ADP + Thiamin diphosphate (R00617, EC 2.7.4.16). Catalysed by thiamine-monophosphate kinase: PH1833.

[Methionine degradation (module M00035, partly present)]
(1) L-Methionine <=> S-Adenosyl-L-methionine. Orthophosphate + Diphosphate + S-Adenosyl-L-methionine <=> ATP + L-Methionine + H2O (R00177, EC 2.5.1.6). Catalysed by S-adenosylmethionine synthetase: PH1824.
(2) S-Adenosyl-L-methionine <=> S-Adenosyl-L-homocysteine. S-Adenosyl-L-methionine + DNA cytosine <=> S-Adenosyl-L-homocysteine + 5-Methylcytosine in DNA (R04858, EC 2.1.1.37). Catalysed by DNA (cytosine-5)-methyltransferase 1: PH0039.
(3) S-Adenosyl-L-homocysteine <=> L-Homocysteine. S-Adenosyl-L-homocysteine + H2O <=> Adenosine + L-Homocysteine (R00192, EC 3.13.2.1). Catalysed by adenosylhomocysteinase: PH0540.
(4) L-Serine + L-Homocysteine <=> L-Cystathionine. Reaction R01290. No gene is listed for this step.

[Glycine cleavage system (module M00621, partly present)]
(1) Glycine + Lipoylprotein <=> [Protein]-S8-aminomethyldihydrolipoyllysine + CO2 (R03425, EC 1.4.4.2). Catalysed by glycine cleavage system P protein (glycine dehydrogenase) subunit 1: PH1995; glycine cleavage system P protein (glycine dehydrogenase) subunit 2: PH1994.
(2) [Protein]-S8-aminomethyldihydrolipoyllysine + Tetrahydrofolate <=> Dihydrolipoylprotein + 5,10-Methylenetetrahydrofolate + Ammonia (R04125, EC 2.1.2.10). Catalysed by glycine cleavage system T protein (aminomethyltransferase): PH1146.
(3) Dihydrolipoylprotein <=> Lipoylprotein. Reaction R03815. No gene is listed for this step.
(4) From the substrate of step 2: Glycine + Tetrahydrofolate <=> Ammonia + 5,10-Methylenetetrahydrofolate. Glycine + Tetrahydrofolate + NAD+ <=> 5,10-Methylenetetrahydrofolate + Ammonia + CO2 + NADH + H+ (R01221, EC 1.4.1.27). Catalysed by glycine cleavage system P protein (glycine dehydrogenase) subunit 1: PH1995; glycine cleavage system P protein (glycine dehydrogenase) subunit 2: PH1994; glycine cleavage system T protein (aminomethyltransferase): PH1146; glycine cleavage system H protein: PH1317.

[Leucine biosynthesis, 2-oxoisovalerate => 2-oxoisocaproate (module M00432, partly present)]
(1) 3-Methyl-2-oxobutanoic acid + Acetyl-CoA <=> alpha-Isopropylmalate. alpha-Isopropylmalate + CoA <=> Acetyl-CoA + 3-Methyl-2-oxobutanoic acid + H2O (R01213, EC 2.3.3.13). Catalysed by 2-isopropylmalate synthase: PH1727.
(2) alpha-Isopropylmalate => (2R,3S)-3-Isopropylmalate. alpha-Isopropylmalate <=> 2-Isopropylmaleate + H2O (R03968, EC 4.2.1.33). Catalysed by 3-isopropylmalate/(R)-2-methylmalate dehydratase large subunit: PH1726; 3-isopropylmalate/(R)-2-methylmalate dehydratase small subunit: PH1724. Then: (2R,3S)-3-Isopropylmalate <=> 2-Isopropylmaleate + H2O (R04001, EC 4.2.1.33). Catalysed by 3-isopropylmalate/(R)-2-methylmalate dehydratase large subunit: PH1726; 3-isopropylmalate/(R)-2-methylmalate dehydratase small subunit: PH1724.
(3) (2R,3S)-3-Isopropylmalate <=> 4-Methyl-2-oxopentanoate. Reaction R04426 then R01652. No gene is listed for this step.

[Glycogen biosynthesis, glucose-1P => glycogen/starch (module M00854, partly present)]
(1) D-Glucose 1-phosphate <=> UDP-glucose. Reaction R00289. No gene is listed for this step.
(2) UDP-glucose <=> Amylose. UDP-glucose + Amylose <=> UDP + Amylose (R00292, EC 2.4.1.242). Catalysed by glycogen synthase: PH0069.
(3) From the substrate of step 1: D-Glucose 1-phosphate <=> ADP-glucose. Reaction R00948. No gene is listed for this step.
(4) ADP-glucose <=> Amylose. ADP-glucose + Amylose <=> ADP + Amylose (R02421, EC 2.4.1.242). Catalysed by glycogen synthase: PH0069.
(5) Amylose <=> Starch (R02110, EC 2.4.1.18). Catalysed by 1,4-alpha-glucan branching enzyme: PH1386.

[UDP-GalNAc biosynthesis, Fru-6P => UDP-GalNAc (module M01002, partly present)]
(1) D-Fructose 6-phosphate <=> D-Glucosamine 6-phosphate. Reaction R00768 (PH0243, PH0510), as in step 1 of module M00909.
(2) D-Glucosamine 6-phosphate <=> D-Galactosamine 6-phosphate. Reaction R12220. No gene is listed for this step.
(3) D-Galactosamine 6-phosphate <=> alpha-D-Galactosamine 1-phosphate. Reaction R12221. No gene is listed for this step.
(4) alpha-D-Galactosamine 1-phosphate <=> N-Acetyl-alpha-D-galactosamine 1-phosphate. Acetyl-CoA + alpha-D-Galactosamine 1-phosphate <=> CoA + N-Acetyl-alpha-D-galactosamine 1-phosphate (R12242, EC 2.3.1.276). Catalysed by UDP-N-acetylglucosamine diphosphorylase / glucose-1-phosphate thymidylyltransferase / UDP-N-acetylgalactosamine diphosphorylase / glucosamine-1-phosphate N-acetyltransferase / galactosamine-1-phosphate N-acetyltransferase: PH1925.
(5) N-Acetyl-alpha-D-galactosamine 1-phosphate <=> UDP-N-acetyl-D-galactosamine. UTP + N-Acetyl-alpha-D-galactosamine 1-phosphate <=> Diphosphate + UDP-N-acetyl-D-galactosamine (R10183, EC 2.7.7.83). Catalysed by UDP-N-acetylglucosamine diphosphorylase / glucose-1-phosphate thymidylyltransferase / UDP-N-acetylgalactosamine diphosphorylase / glucosamine-1-phosphate N-acetyltransferase / galactosamine-1-phosphate N-acetyltransferase: PH1925.

[Propanoyl-CoA metabolism, propanoyl-CoA => succinyl-CoA (module M00741, partly present)]
(1) Propanoyl-CoA <=> (S)-Methylmalonyl-CoA. Reaction R01859. No gene is listed for this step.
(2) (S)-Methylmalonyl-CoA <=> (R)-Methylmalonyl-CoA. (R)-Methylmalonyl-CoA <=> (S)-Methylmalonyl-CoA (R02765, EC 5.1.99.1). Catalysed by methylmalonyl-CoA/ethylmalonyl-CoA epimerase: PH0272.
(3) (R)-Methylmalonyl-CoA <=> Succinyl-CoA (R00833, EC 5.4.99.2). Catalysed by methylmalonyl-CoA mutase, N-terminal domain: PH1306; methylmalonyl-CoA mutase, C-terminal domain: PH0275.

[Glycogen degradation, glycogen => glucose-6P (module M00855, partly present)]
(1) Starch <=> D-Glucose 1-phosphate. Starch + Orthophosphate <=> Amylose + D-Glucose 1-phosphate (R02111, EC 2.4.1.1). Catalysed by glycogen phosphorylase: PH1512; 4-alpha-glucanotransferase: PH0193.
(2) D-Glucose 1-phosphate <=> D-Glucose 6-phosphate (R08639, EC 5.4.2.2). Catalysed by phosphomannomutase / phosphoglucomutase: PH0923.

[Further reactions]
Acetoacetyl-[acp] <=> (3R)-3-Hydroxybutanoyl-[acyl-carrier protein]. (3R)-3-Hydroxybutanoyl-[acyl-carrier protein] + NADP+ <=> Acetoacetyl-[acp] + NADPH + H+ (R04533, EC 1.1.1.100). Catalysed by 3-oxoacyl-[acyl-carrier protein] reductase: PH1901.
3-Oxohexanoyl-[acp] <=> (3R)-3-Hydroxyhexanoyl-[acyl-carrier protein]. (3R)-3-Hydroxyhexanoyl-[acyl-carrier protein] + NADP+ <=> 3-Oxohexanoyl-[acp] + NADPH + H+ (R04953, EC 1.1.1.100). Catalysed by 3-oxoacyl-[acyl-carrier protein] reductase: PH1901.
3-Oxooctanoyl-[acp] <=> (3R)-3-Hydroxyoctanoyl-[acyl-carrier protein]. (3R)-3-Hydroxyoctanoyl-[acyl-carrier protein] + NADP+ <=> 3-Oxooctanoyl-[acp] + NADPH + H+ (R04536, EC 1.1.1.100). Catalysed by 3-oxoacyl-[acyl-carrier protein] reductase: PH1901.
3-Oxodecanoyl-[acp] <=> (3R)-3-Hydroxydecanoyl-[acyl-carrier protein]. (3R)-3-Hydroxydecanoyl-[acyl-carrier protein] + NADP+ <=> 3-Oxodecanoyl-[acp] + NADPH (R04534, EC 1.1.1.100). Catalysed by 3-oxoacyl-[acyl-carrier protein] reductase: PH1901.
3-Oxododecanoyl-[acp] <=> (3R)-3-Hydroxydodecanoyl-[acyl-carrier protein]. (3R)-3-Hydroxydodecanoyl-[acyl-carrier protein] + NADP+ <=> 3-Oxododecanoyl-[acp] + NADPH + H+ (R04964, EC 1.1.1.100). Catalysed by 3-oxoacyl-[acyl-carrier protein] reductase: PH1901.
3-Oxotetradecanoyl-[acp] <=> (3R)-3-Hydroxytetradecanoyl-[acyl-carrier protein]. (3R)-3-Hydroxytetradecanoyl-[acyl-carrier protein] + NADP+ <=> 3-Oxotetradecanoyl-[acp] + NADPH + H+ (R04566, EC 1.1.1.100). Catalysed by 3-oxoacyl-[acyl-carrier protein] reductase: PH1901.
3-Oxohexadecanoyl-[acp] <=> (3R)-3-Hydroxypalmitoyl-[acyl-carrier protein]. (3R)-3-Hydroxypalmitoyl-[acyl-carrier protein] + NADP+ <=> 3-Oxohexadecanoyl-[acp] + NADPH + H+ (R04543, EC 1.1.1.100). Catalysed by 3-oxoacyl-[acyl-carrier protein] reductase: PH1901.
3-Oxohexanoyl-CoA <=> Butanoyl-CoA + Acetyl-CoA. Acetyl-CoA + Butanoyl-CoA <=> CoA + 3-Oxohexanoyl-CoA (R01177, EC 2.3.1.9). Catalysed by acetyl-CoA C-acetyltransferase: PH0676.
Fumarate <=> (S)-Malate. (S)-Malate <=> Fumarate + H2O (R01082, EC 4.2.1.2). Catalysed by fumarate hydratase subunit alpha: PH1683; fumarate hydratase subunit beta: PH1684.
Dolichyl phosphate <=> N-Acetyl-D-glucosaminyldiphosphodolichol. UDP-N-acetyl-alpha-D-glucosamine + Dolichyl phosphate <=> UMP + N-Acetyl-D-glucosaminyldiphosphodolichol (R05969, EC 2.7.8.15). Catalysed by UDP-N-acetylglucosamine--dolichyl-phosphate N-acetylglucosaminephosphotransferase: PH0348.
Acetyl-CoA <=> Pyruvate. 2 Reduced ferredoxin + Acetyl-CoA + CO2 + 2 H+ <=> 2 Oxidized ferredoxin + Pyruvate + CoA (R01196, EC 1.2.7.1, 1.2.7.11). Catalysed by pyruvate ferredoxin oxidoreductase alpha subunit: PH0684; pyruvate ferredoxin oxidoreductase beta subunit: PH0685; pyruvate ferredoxin oxidoreductase delta subunit: PH0682; 2-oxoglutarate/2-oxoacid ferredoxin oxidoreductase subunit alpha: PH1662, PH1666; 2-oxoglutarate/2-oxoacid ferredoxin oxidoreductase subunit beta: PH1661, PH1665; 2-oxoisovalerate/pyruvate ferredoxin oxidoreductase gamma subunit: PH0678.
Pyruvate <=> Phosphoenolpyruvate. ATP + Pyruvate + H2O <=> AMP + Phosphoenolpyruvate + Orthophosphate (R00199, EC 2.7.9.2). Catalysed by pyruvate, water dikinase: PH0092.
Phosphoenolpyruvate <=> Oxaloacetate. Orthophosphate + Oxaloacetate <=> H2O + Phosphoenolpyruvate + CO2 (R00345, EC 4.1.1.31). Catalysed by phosphoenolpyruvate carboxylase: PH0016.
Pyruvate <=> Oxaloacetate. ATP + Pyruvate + HCO3- <=> ADP + Orthophosphate + Oxaloacetate (R00344, EC 6.4.1.1). Catalysed by pyruvate carboxylase subunit B: PH0834.
Succinyl-CoA <=> 2-Oxoglutarate. 2 Reduced ferredoxin + Succinyl-CoA + CO2 + 2 H+ <=> 2 Oxidized ferredoxin + 2-Oxoglutarate + CoA (R01197, EC 1.2.7.11, 1.2.7.3). Catalysed by 2-oxoglutarate/2-oxoacid ferredoxin oxidoreductase subunit alpha: PH1662, PH1666; 2-oxoglutarate/2-oxoacid ferredoxin oxidoreductase subunit beta: PH1661, PH1665; 2-oxoglutarate ferredoxin oxidoreductase subunit gamma: PH1660, PH1663.
(2S)-Ethylmalonyl-CoA <=> (2R)-Ethylmalonyl-CoA (R09979, EC 5.1.99.1). Catalysed by methylmalonyl-CoA/ethylmalonyl-CoA epimerase: PH0272.
2-Oxoglutarate <=> L-Glutamate. L-Glutamate + NADP+ + H2O <=> 2-Oxoglutarate + Ammonia + NADPH + H+ (R00248, EC 1.4.1.13, 1.4.1.3). Catalysed by glutamate dehydrogenase (NAD(P)+): PH1593; glutamate synthase (NADPH) small chain: PH0876, PH1873.
CO2 + D-Ribulose 1,5-bisphosphate <=> 3-Phospho-D-glycerate. D-Ribulose 1,5-bisphosphate + CO2 + H2O <=> 2 3-Phospho-D-glycerate (R00024, EC 4.1.1.39). Catalysed by ribulose-bisphosphate carboxylase large chain: PH0939.
D-Erythrose 4-phosphate + Glycerone phosphate <=> Sedoheptulose 1,7-bisphosphate. Sedoheptulose 1,7-bisphosphate <=> Glycerone phosphate + D-Erythrose 4-phosphate (R01829, EC 4.1.2.13). Catalysed by fructose-bisphosphate aldolase, class I: PH0082.
6-(Hydroxymethyl)-7,8-dihydropterin <=> 6-Hydroxymethyl-7,8-dihydropterin diphosphate. ATP + 6-(Hydroxymethyl)-7,8-dihydropterin <=> AMP + 6-Hydroxymethyl-7,8-dihydropterin diphosphate (R03503, EC 2.7.6.3). Catalysed by 2-amino-4-hydroxy-6-hydroxymethyldihydropteridine diphosphokinase: PH1244.
5'-Methylthioadenosine <=> S-Methyl-5-thio-D-ribose 1-phosphate. 5'-Methylthioadenosine + Orthophosphate <=> Adenine + S-Methyl-5-thio-D-ribose 1-phosphate (R01402, EC 2.4.2.28). Catalysed by 5'-methylthioadenosine phosphorylase: PH0125.
S-Methyl-5-thio-D-ribose 1-phosphate <=> S-Methyl-5-thio-D-ribulose 1-phosphate (R04420, EC 5.3.1.23). Catalysed by methylthioribose-1-phosphate isomerase: PH0702.
L-2-Aminoadipate <=> 2-Oxoadipate. L-2-Aminoadipate + 2-Oxoglutarate <=> 2-Oxoadipate + L-Glutamate (R01939, EC 2.6.1.39). Catalysed by 2-aminoadipate transaminase: PH0207.
3-(Imidazol-4-yl)-2-oxopropyl phosphate <=> L-Histidinol phosphate. L-Histidinol phosphate + 2-Oxoglutarate <=> 3-(Imidazol-4-yl)-2-oxopropyl phosphate + L-Glutamate (R03243, EC 2.6.1.9). Catalysed by histidinol-phosphate aminotransferase: PH0377.
Glycine <=> L-Serine. 5,10-Methylenetetrahydrofolate + Glycine + H2O <=> Tetrahydrofolate + L-Serine (R00945, EC 2.1.2.1). Catalysed by glycine hydroxymethyltransferase: PH1654.
Hydroxypyruvate <=> D-Glycerate. D-Glycerate + NAD+ <=> Hydroxypyruvate + NADH + H+ (R01388, EC 1.1.1.26). Catalysed by glyoxylate reductase: PH0520, PH0597.
D-Glycerate <=> 2-Phospho-D-glycerate. D-Glycerate + ATP <=> 2-Phospho-D-glycerate + ADP (R08572, EC 2.7.1.165). Catalysed by glycerate 2-kinase: PH0495.
alpha-D-Glucose 6-phosphate <=> beta-D-Glucose 6-phosphate (R02739, EC 5.3.1.9). Catalysed by glucose-6-phosphate isomerase, archaeal: PH1956.
L-Glutamate <=> L-Glutamyl-tRNA(Glu). tRNA(Glu) + L-Glutamate + ATP <=> L-Glutamyl-tRNA(Glu) + Diphosphate + AMP (R05578, EC 6.1.1.17). Catalysed by glutamyl-tRNA synthetase: PH1686.
2-Phosphoglycolate <=> Glycolate. 2-Phosphoglycolate + H2O <=> Glycolate + Orthophosphate (R01334, EC 3.1.3.18). Catalysed by phosphoglycolate phosphatase: PH1421; phosphoglycolate phosphatase: PH1952.
Glyoxylate + L-Glutamate <=> 2-Oxoglutarate + Glycine. Glycine + 2-Oxoglutarate <=> Glyoxylate + L-Glutamate (R00372, EC 2.6.1.-). Catalysed by 2-aminoadipate transaminase: PH0207; glyoxylate aminotransferase: PH1322.
Glyoxylate <=> Glycine. L-Alanine + Glyoxylate <=> Pyruvate + Glycine (R00369, EC 2.6.1.-). Catalysed by 2-aminoadipate transaminase: PH0207; glyoxylate aminotransferase: PH1322.
3-Ketoglutaryl-[acp] methyl ester <=> 3-Hydroxyglutaryl-[acp] methyl ester. 3-Ketoglutaryl-[acp] methyl ester + NADPH + H+ <=> 3-Hydroxyglutaryl-[acp] methyl ester + NADP+ (R10116, EC 1.1.1.100). Catalysed by 3-oxoacyl-[acyl-carrier protein] reductase: PH1901.
3-Ketopimeloyl-[acp] methyl ester <=> 3-Hydroxypimeloyl-[acp] methyl ester. 3-Ketopimeloyl-[acp] methyl ester + NADPH + H+ <=> 3-Hydroxypimeloyl-[acp] methyl ester + NADP+ (R10120, EC 1.1.1.100). Catalysed by 3-oxoacyl-[acyl-carrier protein] reductase: PH1901.
FMN <=> FAD. ATP + FMN <=> Diphosphate + FAD (R00161, EC 2.7.7.2). Catalysed by FAD synthetase: PH0735.
Adenylyl-[sulfur-carrier protein] <=> Thiocarboxy-[sulfur-carrier protein]. [Enzyme]-S-sulfanylcysteine + Adenylyl-[sulfur-carrier protein] + Reduced acceptor <=> AMP + Thiocarboxy-[sulfur-carrier protein] + [Enzyme]-cysteine + Acceptor (R07461, EC 2.8.1.4). Catalysed by tRNA uracil 4-sulfurtransferase: PH1313, PH1786.
4-Hydroxy-3-polyprenylbenzoate <=> 2-Polyprenylphenol. 2-Polyprenylphenol + CO2 <=> 4-Hydroxy-3-polyprenylbenzoate (R04985, EC 4.1.1.98). Catalysed by flavin prenyltransferase: PH1014.
L-Aspartate 4-semialdehyde <=> (2S,4S)-4-Hydroxy-2,3,4,5-tetrahydrodipicolinate. L-Aspartate 4-semialdehyde + Pyruvate <=> (2S,4S)-4-Hydroxy-2,3,4,5-tetrahydrodipicolinate + H2O (R10147, EC 4.3.3.7). Catalysed by 4-hydroxy-tetrahydrodipicolinate synthase: PH0847.
N-Succinyl-LL-2,6-diaminoheptanedioate <=> LL-2,6-Diaminoheptanedioate. N-Succinyl-LL-2,6-diaminoheptanedioate + H2O <=> Succinate + LL-2,6-Diaminoheptanedioate (R02734, EC 3.5.1.18). Catalysed by succinyl-diaminopimelate desuccinylase: PH0265, PH1288.
Cob(II)yrinate a,c diamide <=> Adenosyl cobyrinate a,c diamide. 2 ATP + 2 Cob(II)yrinate a,c diamide + [Reduced NADPH---hemoprotein reductase] <=> 2 Triphosphate + 2 Adenosyl cobyrinate a,c diamide + [Oxidized NADPH---hemoprotein reductase] (R12184, EC 2.5.1.17). Catalysed by cob(I)alamin adenosyltransferase: PH0671; cob(I)alamin adenosyltransferase: PH0075.
Adenosyl cobyrinate hexaamide <=> Adenosyl cobinamide. ATP + Adenosyl cobyrinate hexaamide + (R)-1-Aminopropan-2-ol <=> ADP + Orthophosphate + Adenosyl cobinamide (R07302, EC 6.3.1.10). Catalysed by adenosylcobinamide-phosphate synthase: PH0376.
Adenosyl cobyrinate hexaamide <=> Adenosyl cobinamide phosphate. Adenosyl cobyrinate hexaamide + D-1-Aminopropan-2-ol O-phosphate + ATP <=> Adenosyl cobinamide phosphate + ADP + Orthophosphate (R06529, EC 6.3.1.10). Catalysed by adenosylcobinamide-phosphate synthase: PH0376.
Adenosyl cobinamide phosphate <=> Adenosine-GDP-cobinamide. Adenosyl cobinamide phosphate + GTP <=> Adenosine-GDP-cobinamide + Diphosphate (R05222, EC 2.7.7.62). Catalysed by adenosylcobinamide-phosphate guanylyltransferase: PH0372.
Adenosine-GDP-cobinamide + alpha-Ribazole <=> Cobamide coenzyme. Cobamide coenzyme + GMP <=> Adenosine-GDP-cobinamide + alpha-Ribazole (R05223, EC 2.7.8.26). Catalysed by adenosylcobinamide-GDP ribazoletransferase: PH0373.
Oxaloacetate <=> L-Aspartate. L-Aspartate + 2-Oxoglutarate <=> Oxaloacetate + L-Glutamate (R00355, EC 2.6.1.1). Catalysed by aspartate aminotransferase: PH0771.
Pyruvate <=> L-Alanine. L-Alanine + 2-Oxoglutarate <=> Pyruvate + L-Glutamate (R00258, EC 2.6.1.2). Catalysed by alanine-synthesizing transaminase: PH1322.
N-Acetyl-L-citrulline <=> L-Citrulline. N-Acetyl-L-citrulline + H2O <=> Acetate + L-Citrulline (R09107, EC 3.5.1.16). Catalysed by acetylornithine deacetylase: PH1153.
Indoleglycerol phosphate <=> Indole. Indoleglycerol phosphate <=> Indole + D-Glyceraldehyde 3-phosphate (R02340, EC 4.2.1.20). Catalysed by tryptophan synthase beta chain: PH1583.
7,8-Dihydroneopterin 3'-triphosphate <=> 6-Carboxy-5,6,7,8-tetrahydropterin. 7,8-Dihydroneopterin 3'-triphosphate + H2O <=> 6-Carboxy-5,6,7,8-tetrahydropterin + Acetaldehyde + Triphosphate (R09959, EC 4.1.2.50). Catalysed by 6-pyruvoyltetrahydropterin/6-carboxytetrahydropterin synthase: PH1939.
6-Carboxy-5,6,7,8-tetrahydropterin <=> 7-Carboxy-7-carbaguanine. 6-Carboxy-5,6,7,8-tetrahydropterin <=> 7-Carboxy-7-carbaguanine + Ammonia (R10002, EC 4.3.99.3). Catalysed by 7-carboxy-7-deazaguanine synthase: PH0635.
7-Carboxy-7-carbaguanine <=> 7-Cyano-7-carbaguanine. 2 ATP + Ammonia + 7-Carboxy-7-carbaguanine <=> 2 AMP + 2 Diphosphate + 7-Cyano-7-carbaguanine (R09978, EC 6.3.4.20). Catalysed by 7-cyano-7-deazaguanine synthase: PH0085.
Maleic acid <=> Fumarate (R01087, EC 5.2.1.1). Catalysed by maleate isomerase: PH0985, PH1150.
7,8-Dihydroneopterin 3'-triphosphate <=> 6-Pyruvoyltetrahydropterin. 7,8-Dihydroneopterin 3'-triphosphate <=> 6-Pyruvoyltetrahydropterin + Triphosphate (R04286, EC 4.2.3.12). Catalysed by 6-pyruvoyltetrahydropterin/6-carboxytetrahydropterin synthase: PH1939.
L-Tyrosine <=> Tyramine. L-Tyrosine <=> Tyramine + CO2 (R00736, EC 4.1.1.25). Catalysed by tyrosine decarboxylase / aspartate 1-decarboxylase: PH0937.
Ammonia <=> L-Glutamine. ATP + L-Glutamate + Ammonia <=> ADP + Orthophosphate + L-Glutamine (R00253, EC 6.3.1.2). Catalysed by glutamine synthetase: PH0359.
Carbamoyl phosphate <=> L-Citrulline. Carbamoyl phosphate + L-Ornithine <=> Orthophosphate + L-Citrulline (R01398, EC 2.1.3.3). Catalysed by ornithine carbamoyltransferase: PH0726.
Indoleglycerol phosphate <=> L-Tryptophan. L-Serine + Indoleglycerol phosphate <=> L-Tryptophan + D-Glyceraldehyde 3-phosphate + H2O (R02722, EC 4.2.1.20). Catalysed by tryptophan synthase beta chain: PH1583.
N-Acetylornithine <=> L-Ornithine. N-Acetylornithine + H2O <=> Acetate + L-Ornithine (R00669, EC 3.5.1.16). Catalysed by acetylornithine deacetylase: PH1153.
D-Glyceraldehyde <=> D-Glycerate. D-Glyceraldehyde + H2O + Oxidized ferredoxin <=> D-Glycerate + H+ + Reduced ferredoxin (R08571, EC 1.2.7.5). Catalysed by aldehyde:ferredoxin oxidoreductase: PH0028, PH0891, PH0892, PH1019, PH1274.
L-Tyrosine <=> 3-(4-Hydroxyphenyl)pyruvate. L-Tyrosine + 2-Oxoglutarate <=> 3-(4-Hydroxyphenyl)pyruvate + L-Glutamate (R00734, EC 2.6.1.1, 2.6.1.9). Catalysed by aspartate aminotransferase: PH0771; histidinol-phosphate aminotransferase: PH0377.
L-Aspartate <=> beta-Alanine. L-Aspartate <=> beta-Alanine + CO2 (R00489, EC 4.1.1.11). Catalysed by tyrosine decarboxylase / aspartate 1-decarboxylase: PH0937.
Dephospho-CoA <=> CoA. ATP + Dephospho-CoA <=> ADP + CoA (R00130, EC 2.7.1.24). Catalysed by dephospho-CoA kinase: PH0515.
UDP-N-acetyl-alpha-D-glucosamine <=> UDP-N-acetyl-2-amino-2-deoxy-D-glucuronate. UDP-N-acetyl-alpha-D-glucosamine + 2 NAD+ + H2O <=> UDP-N-acetyl-2-amino-2-deoxy-D-glucuronate + 2 NADH + 2 H+ (R00421, EC 1.1.1.136). Catalysed by UDP-N-acetyl-D-glucosamine dehydrogenase: PH0429.
1D-myo-Inositol 3-phosphate <=> myo-Inositol. 1D-myo-Inositol 3-phosphate + H2O <=> myo-Inositol + Orthophosphate (R01187, EC 3.1.3.25). Catalysed by myo-inositol-1(or 4)-monophosphatase: PH1897.
3'-Phosphoadenylyl sulfate <=> Sulfite. Thioredoxin + 3'-Phosphoadenylyl sulfate <=> Thioredoxin disulfide + Sulfite + Adenosine 3',5'-bisphosphate (R02021, EC 1.8.4.8). Catalysed by phosphoadenosine phosphosulfate reductase: PH0268.
(R)-2-Methylmalate <=> 2-Methylmaleate. (R)-2-Methylmalate <=> 2-Methylmaleate + H2O (R03896, EC 4.2.1.35). Catalysed by 3-isopropylmalate/(R)-2-methylmalate dehydratase large subunit: PH1726; 3-isopropylmalate/(R)-2-methylmalate dehydratase small subunit: PH1724.
2-Methylmaleate <=> D-erythro-3-Methylmalate. 2-Methylmaleate + H2O <=> D-erythro-3-Methylmalate (R03898, EC 4.2.1.35). Catalysed by 3-isopropylmalate/(R)-2-methylmalate dehydratase large subunit: PH1726; 3-isopropylmalate/(R)-2-methylmalate dehydratase small subunit: PH1724.
UDP-alpha-D-galactose <=> UDP-glucose. UDP-glucose <=> UDP-alpha-D-galactose (R00291, EC 5.1.3.2). Catalysed by UDP-glucose 4-epimerase: PH0378, PH1742.
Phenylpyruvate <=> L-Phenylalanine. L-Phenylalanine + 2-Oxoglutarate <=> Phenylpyruvate + L-Glutamate (R00694, EC 2.6.1.1, 2.6.1.9). Catalysed by aspartate aminotransferase: PH0771; histidinol-phosphate aminotransferase: PH0377.
4-Aminobutanoate <=> Succinate semialdehyde. 4-Aminobutanoate + 2-Oxoglutarate <=> Succinate semialdehyde + L-Glutamate (R01648, EC 2.6.1.19). Catalysed by 4-aminobutyrate aminotransferase: PH0138, PH0782, PH1423, PH1501.
alpha-D-Glucose 6-phosphate <=> D-Glucose 1-phosphate. D-Glucose 1-phosphate <=> alpha-D-Glucose 6-phosphate (R00959, EC 5.4.2.2). Catalysed by phosphomannomutase / phosphoglucomutase: PH0923.
